One subsystem of AGORA2 Streptococcus agalactiae CCUG 47293, a genome-scale metabolic model of Streptococcus agalactiae CCUG 47293, version 2.01: 14 reactions and 16 genes.

reaction | equation | compartment | EC | gene rule | PMID
5aizc decarboxylase | 5-amino-1-(5-phospho-D-ribosyl)imidazole-4-carboxylate + H+ => 5-amino-1-(5-phospho-D-ribosyl)imidazole + CO2 | cytosol | 4.1.1.21 | (SAG0076_RS113880 and SAG0076_RS113875) or SAG0076_RS113880 or SAG0076_RS113875 | -
5-Hydroxyisourate amidohydrolase | 5-Hydroxyisourate + H2O <=> 5-Hydroxy-2-oxo-4-ureido-2,5-dihydro-1H-imidazole-5-carboxylate + H+ | cytosol | - | WP_000275475.1 or SAG0076_RS115825 | -
Adenosine Deaminase | Adenosine + H2O + H+ => Inosine + Ammonium | cytosol | 3.5.4.4 | WP_000189639.1 or SAG0076_RS114675 | -
Purine-Nucleoside Phosphorylase (Inosine) | Inosine + phosphate <=> Hypoxanthine + alpha-D-Ribose 1-phosphate | cytosol | 2.4.2.1, 2.4.2.15 | (SAG0076_RS117835 or SAG0076_RS117825) or (WP_000173383.1 or deoD [WP_000022113.1]) | -
Purine-Nucleoside Phosphorylase (Deoxyinosine) | Deoxyinosine + phosphate <=> 2-Deoxy-D-ribose 1-phosphate + Hypoxanthine | cytosol | 2.4.2.1, 2.4.2.4 | (SAG0076_RS117835 or SAG0076_RS117825) or (WP_000173383.1 or deoD [WP_000022113.1]) | -
Purine-Nucleoside Phosphorylase (Deoxyadenosine) | 2-deoxyadenosine + phosphate <=> 2-Deoxy-D-ribose 1-phosphate + Adenine | cytosol | 2.4.2.1 | (SAG0076_RS117825 or SAG0076_RS117835) or (WP_000173383.1 or deoD [WP_000022113.1]) | -
Purine-Nucleoside Phosphorylase (Deoxyguanosine) | Deoxyguanosine + phosphate <=> 2-Deoxy-D-ribose 1-phosphate + Guanine | cytosol | 2.4.2.1, 2.4.2.4 | (SAG0076_RS117835 or SAG0076_RS117825) or (WP_000173383.1 or deoD [WP_000022113.1]) | -
Guanine Deaminase | Guanine + H2O + H+ => Ammonium + Xanthine | cytosol | 3.5.4.3 | WP_000189639.1 or SAG0076_RS114675 | -
Xanthine hydrolysis | H2O + Xanthine <=> 5-Ureido-4-imidazole carboxylate + H+ | cytosol | - | SAG0076_RS110785 | -
xanthine phosphoribosyltransferase | 5-Phospho-alpha-D-ribose 1-diphosphate + Xanthine => Diphosphate + Xanthosine 5-phosphate | cytosol | 2.4.2.22, 2.4.2.8 | (hpt [WP_000892188.1] or SAG0076_RS120195) or (WP_000770390.1 or SAG0076_RS116005) | -
Purine-Nucleoside Phosphorylase (Guanosine) | Guanosine + phosphate <=> Guanine + alpha-D-Ribose 1-phosphate | cytosol | 2.4.2.1, 2.4.2.15 | (SAG0076_RS117835 or SAG0076_RS117825) or (WP_000173383.1 or deoD [WP_000022113.1]) | -
Purine nucleoside:orthophosphate ribosyltransferase | Nebularine + phosphate <=> Purine + alpha-D-Ribose 1-phosphate | cytosol | - | WP_000173383.1 or deoD [WP_000022113.1] | -
N-Formiminoglycine hydroxylase | N-Formimidoylglycine <=> 4-Imidazolone + H2O + H+ | cytosol | - | SAG0076_RS110785 | -
5-Nucleotidase (IMP) | H2O + IMP => Inosine + phosphate | cytosol | 3.1.3.5, 3.1.3.99 | SAG0076_RS117220 | -

Subsystem: Purine catabolism